AGORA2 Bifidobacterium longum E18: Fructose and mannose metabolism
Organism: Bifidobacterium longum E18
7 reactions and 4 genes.

- D-Fructose 1-phosphate <=> Dihydroxyacetone phosphate + D-Glyceraldehyde in the cytosol. D-Fructose 1-Phosphate D-Glyceraldehyde-3-Phosphate-Lyase (EC 4.1.2.13), encoded by 1322347.3.peg.92.
- H2O + mannotriose (beta-1,4) <=> D-Galactose + Melibiose in the cytosol. Alpha-galactosidase (EC 3.2.1.22), encoded by 1322347.3.peg.2016.
- ATP [cytosol] + H2O [cytosol] + D-Turanose [extracellular space] => ADP [cytosol] + H+ [cytosol] + phosphate [cytosol] + D-Turanose [cytosol]. D-Turanose transport via ABC system, no gene assigned.
- H2O + D-Turanose => D-Fructose + D-glucose in the cytosol. D-Turanose degradation, no gene assigned.
- ATP + D-Fructose => ADP + D-Fructose 6-phosphate + H+ in the cytosol. Hexokinase (D-Fructose:ATP) (EC 2.7.1.1, 2.7.1.4), no gene assigned.
- D-Fructose 6-phosphate + phosphate => Acetyl phosphate + D-Erythrose 4-phosphate + H2O in the cytosol. D-Fructose-6-phosphate D-erythrose-4-phosphate-lyase (EC 4.1.2.22), encoded by 1322347.3.peg.710.
- D-glucose <=> D-Fructose in the cytosol. xylose isomerase (EC 5.3.1.5), encoded by 1322347.3.peg.1621.